beta-Alanine metabolism - Yersinia pestis PBM19
KEGG pathway ypw00410
Organism: Yersinia pestis PBM19 (Prokaryotes > Bacteria > Enterobacteria > Yersinia)
Derived from the reference map by orthology, which does not show that the pathway is active here.
Class: Metabolism > Metabolism of other amino acids

Reactions:
  Propenoyl-CoA <=> 3-Hydroxypropionyl-CoA. 3-Hydroxypropionyl-CoA <=> Propenoyl-CoA + H2O (R03045, EC 4.2.1.17). Catalysed by 3-hydroxyacyl-CoA dehydrogenase / enoyl-CoA hydratase / 3-hydroxybutyryl-CoA epimerase: fadJ (CH59_3634); 3-hydroxyacyl-CoA dehydrogenase / enoyl-CoA hydratase / 3-hydroxybutyryl-CoA epimerase / enoyl-CoA isomerase: fadB (CH59_1700).
  3-Oxopropanoate => Acetyl-CoA. 3-Oxopropanoate + CoA + NAD+ <=> Acetyl-CoA + CO2 + NADH + H+ (R00705, EC 1.2.1.18, 1.2.1.27). Catalysed by malonate-semialdehyde dehydrogenase (acetylating) / methylmalonate-semialdehyde dehydrogenase: mmsA (CH59_3448).
  3-Oxopropanoate => Acetyl-CoA. 3-Oxopropanoate + CoA + NADP+ <=> Acetyl-CoA + CO2 + NADPH + H+ (R00706, EC 1.2.1.18). Catalysed by malonate-semialdehyde dehydrogenase (acetylating) / methylmalonate-semialdehyde dehydrogenase: mmsA.
  beta-Alanine <=> 3-Oxopropanoate. beta-Alanine + 2-Oxoglutarate <=> 3-Oxopropanoate + L-Glutamate (R00908, EC 2.6.1.19). Catalysed by 4-aminobutyrate aminotransferase: gabT (CH59_3228).
  beta-Alanine => Pantothenate. ATP + (R)-Pantoate + beta-Alanine <=> AMP + Diphosphate + Pantothenate (R02473, EC 6.3.2.1). Catalysed by pantoate--beta-alanine ligase: panC (CH59_2646).
  L-Aspartate => beta-Alanine. L-Aspartate <=> beta-Alanine + CO2 (R00489, EC 4.1.1.11). Catalysed by aspartate 1-decarboxylase: panD (CH59_2645).
